2025-01-08_Scott_draft-model-from-KBase-MSP-gapfilled (C-CoMP-STC/GEM-mit1002): Propanoate metabolism
Organism: an organism or community that the file does not name
10 reactions and 10 genes.
The model file names no subsystems; reactions are grouped by the subsystem or pathway that their identifiers have in BiGG, VMH, KEGG or MetaCyc, so a group may be only a fragment of its pathway.

reaction | equation | compartment | EC | gene rule | PMID
2-Methyl-3-oxopropanoate:NAD+ oxidoreductase (CoA-propanoylating) | NAD + CoA + 3-Oxo-2-methylpropanoate ⇌ NADH + CO2 + Propionyl-CoA | cytosol | 1.2.1.27 | 3217_gene | -
propanoyl-CoA:oxaloacetate C-propanoyltransferase (thioester-hydrolysing, 1-carboxyethyl-forming) | H2O + Oxaloacetate + Propionyl-CoA → CoA + H+ + 2-Methylcitrate | cytosol | 2.3.3.5, 4.1.3.31 | 3024_gene | -
propanoyl-CoA:phosphate propanoyltransferase | Phosphate + Propionyl-CoA ⇌ CoA + Propionyl phosphate | cytosol | 2.3.1.-, 2.3.1.8, 2.3.1.222 | 1421_gene | -
(2S,3R)-3-hydroxybutane-1,2,3-tricarboxylate pyruvate-lyase (succinate-forming) | Methylisocitrate ⇌ Pyruvate + Succinate | cytosol | 4.1.3.30 | 3023_gene | -
glycerone-phosphate phosphate-lyase (methylglyoxal-forming) | Glycerone-phosphate → Phosphate + 2-Oxopropanal | cytosol | 4.2.3.3 | 458_gene | -
aldose reductase (methylglyoxal) | NADPH + H+ + 2-Oxopropanal ⇌ NADP + Acetol | cytosol | 1.1.1.- | 2377_gene | -
Propanoate:CoA ligase (ADP-forming) | ATP + CoA + Propionate → ADP + Phosphate + Propionyl-CoA | cytosol | 6.2.1.13 | 1410_gene or 1410_gene | -
(2S,3R)-3-Hydroxybutane-1,2,3-tricarboxylate hydro-lyase | Methylisocitrate ⇌ H2O + cis-2-Methylaconitate | cytosol | 4.2.1.99 | 362_gene | -
Propane-1,3-diol:NAD+ 1-oxidoreductase | NADH + H+ + Propanal ⇌ NAD + Optal | cytosol | 1.1.1.1, 1.1.1.202 | 1394_gene and 616_gene | -
2-oxobutanoate:ferredoxin 2-oxidoreductase (CoA-propanoylating) | CoA + 2-Oxobutyrate + 2 Oxidizedferredoxin → CO2 + H+ + Propionyl-CoA + 2 Reducedferredoxin | cytosol | 1.2.7.1, 1.2.7.2 | - | -